One subsystem of AGORA2 Enterococcus faecium UAA716, a genome-scale metabolic model of Enterococcus faecium UAA716, version 2.01: 3 reactions and 1 gene.

reaction | equation | compartment | EC | gene rule | PMID
Myo-Inositol 1-Phosphatase | H2O + 1D-myo-inositol 1-phosphate(2-) -> myo-inositol + phosphate | cytosol | 3.1.3.25 | SK1_RS12745 | -
Myo-Inositol 3-Phosphatase | H2O + 1D-myo-inositol 3-phosphate(2-) -> myo-inositol + phosphate | cytosol | 3.1.3.25 | SK1_RS12745 | -
Myo-Inositol 4-Phosphatase | H2O + 1D-myo-inositol 4-phosphate(2-) -> myo-inositol + phosphate | cytosol | 3.1.3.25 | SK1_RS12745 | -

Subsystem: Inositol phosphate metabolism